Generated by homology with MetaCyc database (JunGeng/Microbiota-D3): L-lysine fermentation to acetate and butanoate
Organism: Acidaminococcus intestini
4 reactions and 6 genes.

reaction | equation | compartment | EC | gene rule | PMID
acetyl-CoA C-acetyltransferase;acetoacetyl-CoA thiolase;acetyl-CoA acetyltransferase;acetoacetyl-CoA beta-ketothiolase | 2 acetyl-CoA <=> acetoacetyl-CoA + CoA | system | 2.3.1.9 | NQ562_RS03535 [WP_009016121.1] | -
acetate kinase | acetate + ATP <=> acetyl phosphate + ADP | system | 2.7.2.1 | NQ562_RS03980 [WP_009015768.1] | -
phosphate acetyltransferase;phosphotransacetylase | acetyl-CoA + phosphate <=> acetyl phosphate + CoA | system | 2.3.1.8 | pta [WP_009014612.1] | -
butyryl-CoA dehydrogenase;butanoyl-CoA dehydrogenase | butanoyl-CoA + ETF-Oxidized + H+ <=> crotonyl-CoA + ETF-Reduced | system | 1.3.8.1 | NQ562_RS02325 [WP_009014884.1] or NQ562_RS02255 [WP_009014896.1] or NQ562_RS03540 [WP_009016122.1] | 13130521, 13319294, 13130522, 7601336